EMBL GEMs Bacillus massilioanorexius AP8: Glutamate metabolism
Organism: Bacillus massilioanorexius AP8
5 reactions and 7 genes.
The model file names no subsystems; reactions are grouped by the subsystem or pathway that their identifiers have in BiGG, VMH, KEGG or MetaCyc, so a group may be only a fragment of its pathway.

reaction | equation | compartment | EC | gene rule | PMID
Glutamine synthetase | ATP + L-Glutamate + Ammonium => ADP + L-Glutamine + H+ + Phosphate | cytosol | 6.3.1.2 | WP_019242205.1 | -
Glutaminase | L-Glutamine + H2O => L-Glutamate + Ammonium | cytosol | 6.3.5.5 | WP_087960629.1 | -
Glutamate dehydrogenase  NAD | L-Glutamate + H2O + NAD+ => 2-Oxoglutarate + H+ + NADH + Ammonium | cytosol | 1.4.1.4 | WP_019242059.1 or WP_019243750.1 | -
Glutamate dehydrogenase (NADP) | L-Glutamate + H2O + NADP+ <=> 2-Oxoglutarate + H+ + NADPH + Ammonium | cytosol | 1.4.1.4 | WP_019242943.1 | -
Glutamate synthase (NADPH) | 2-Oxoglutarate + L-Glutamine + H+ + NADPH => 2 L-Glutamate + NADP+ | cytosol | 1.4.1.13 | WP_019240617.1 and WP_019240618.1 | -